Drug metabolism in Salmonella enterica subsp enterica serovar Newport str SH111077
Subsystem of AGORA2 Salmonella enterica subsp enterica serovar Newport str SH111077, a genome-scale metabolic model of Salmonella enterica subsp enterica serovar Newport str SH111077, version 2.01. It holds 12 reactions and 3 genes.

- 5,6-Dihydro-5-fluorouracil + Nicotinamide adenine dinucleotide phosphate <-> 5-Fluorouracil + proton + Nicotinamide adenine dinucleotide phosphate - reduced in the cytosol. Dihydrouracil Dehydrogenase (NADP) (5,6-dihydro-fluorouracil), encoded by 1275974.3.4175_36.peg.
- 5-Aminosalicylic Acid (Mesalamine) + Acetyl-CoA -> N-Acetyl-5-Aminosalicylic Acid + Coenzyme A in the cytosol. 5-aminosalicylic acid acetylation, encoded by 1275974.3.133_48.peg.
- Chloramphenicol [periplasm] + proton [cytosol] + Nicotinamide adenine dinucleotide phosphate - reduced [cytosol] <-> Water [cytosol] + Nicotinamide adenine dinucleotide phosphate [cytosol] + Nitrosochloramphenicol [periplasm]. Chloramphenicol Microbiota nitroreduction, periplasmatic, no gene assigned.
- 4 proton [cytosol] + 0.5 O2 [cytosol] + Ubiquinol-8 [cytosol] -> Water [cytosol] + 4 proton [periplasm] + Ubiquinone-8 [cytosol]. Cytochrome Cbb3 oxidase (Ubiquinol), periplasmatic, no gene assigned.
- Clonazepam [periplasm] + 3 proton [cytosol] + 3 Nicotinamide adenine dinucleotide phosphate - reduced [cytosol] <-> 7-Aminoclonazepam [periplasm] + 2 Water [cytosol] + 3 Nicotinamide adenine dinucleotide phosphate [cytosol]. Clonazepam Microbiota nitroreduction, periplasmatic, no gene assigned.
- 5-Fluorocytosine + Water + proton -> 5-Fluorouracil + Ammonium in the cytosol. Cytosine Deaminase (5-Fluorocytosine), encoded by 1275974.3.913.peg.
- ATP [cytosol] + Water [cytosol] + potassium [periplasm] -> ADP [cytosol] + proton [periplasm] + potassium [cytosol] + hydrogenphosphate [cytosol]. H+/K+ Gastric/Non-Gastric P-ATPase And ABC ATPase, periplasmatic (EC 3.6.3.10, 3.6.3.12), no gene assigned.
- Acetyl-CoA + Isoniazid <-> N-Acetylisoniazid + Coenzyme A in the cytosol. 5-aminosalicylic acid acetylation, encoded by 1275974.3.133_48.peg.
- 3 proton [periplasm] + 3 Nicotinamide adenine dinucleotide phosphate - reduced [cytosol] + Nitrazepam, Benzalin, Neozepam [periplasm] <-> 7-Amino Nitrozepam [periplasm] + 2 Water [periplasm] + 3 Nicotinamide adenine dinucleotide phosphate [cytosol]. Nitrazepam Microbiota nitroreduction, periplasmatic, no gene assigned.
- 2-Demethylmenaquinol 8 [cytosol] + selenate [periplasm] -> 2-Demethylmenaquinone 8 [cytosol] + Water [periplasm] + selenite [periplasm]. Selenate reductase (2-demethylmenaquinone), periplasmatic, no gene assigned.
- Menaquinol 8 [cytosol] + selenate [periplasm] -> Water [periplasm] + Menaquinone 8 [cytosol] + selenite [periplasm]. Selenate reductase (Menaquinol), periplasmatic, no gene assigned.
- 2 proton [periplasm] + Nicotinamide adenine dinucleotide - reduced [cytosol] + Nicotinamide adenine dinucleotide phosphate [cytosol] -> 2 proton [cytosol] + Nicotinamide adenine dinucleotide [cytosol] + Nicotinamide adenine dinucleotide phosphate - reduced [cytosol]. NAD(P) transhydrogenase, periplasmatic (EC 1.6.1.1), no gene assigned.

Genes: 1275974.3.4175_36.peg, 1275974.3.133_48.peg, 1275974.3.913.peg